Pathway: Purine metabolism - Brevibacterium sp. JSBI002
KEGG pathway brej00230
Organism: Brevibacterium sp. JSBI002 (Prokaryotes > Bacteria > Actinomycetota > Brevibacterium)
Derived from the reference map by orthology, which does not show that the pathway is active here.
Only part of this genome's gene assignments is listed here.
Class: Metabolism > Nucleotide metabolism

[Guanine ribonucleotide biosynthesis, IMP => GDP,GTP (module M00050, complete in this genome)]
Step 1: IMP => Xanthosine 5'-phosphate. IMP + NAD+ + H2O <=> Xanthosine 5'-phosphate + NADH + H+ (R01130, EC 1.1.1.205). Catalysed by IMP dehydrogenase: guaB (LJ362_12715).
Step 2: Xanthosine 5'-phosphate => GMP. ATP + Xanthosine 5'-phosphate + Ammonia <=> AMP + Diphosphate + GMP (R01230, EC 6.3.5.2). Catalysed by GMP synthase (glutamine-hydrolysing): guaA (LJ362_12590). Alternatively: ATP + Xanthosine 5'-phosphate + L-Glutamine + H2O <=> AMP + Diphosphate + GMP + L-Glutamate (R01231, EC 6.3.5.2). Catalysed by GMP synthase (glutamine-hydrolysing): guaA.
Step 3: GMP <=> GDP. ATP + GMP <=> ADP + GDP (R00332, EC 2.7.4.8). Catalysed by guanylate kinase: gmk (LJ362_09080).
Step 4: GDP <=> GTP. ATP + GDP <=> ADP + GTP (R00330, EC 2.7.4.6). Catalysed by nucleoside-diphosphate kinase: ndk (LJ362_07620).

[Adenine ribonucleotide biosynthesis, IMP => ADP,ATP (module M00049, complete in this genome)]
Step 1: IMP => N6-(1,2-Dicarboxyethyl)-AMP. GTP + IMP + L-Aspartate <=> GDP + Orthophosphate + N6-(1,2-Dicarboxyethyl)-AMP (R01135, EC 6.3.4.4). Catalysed by adenylosuccinate synthase: LJ362_02550.
Step 2: N6-(1,2-Dicarboxyethyl)-AMP => AMP. N6-(1,2-Dicarboxyethyl)-AMP <=> Fumarate + AMP (R01083, EC 4.3.2.2). Catalysed by adenylosuccinate lyase: purB (LJ362_15945).
Step 3: AMP <=> ADP. ATP + AMP <=> 2 ADP (R00127, EC 2.7.4.3). Catalysed by adenylate kinase: LJ362_04935.
Step 4: ADP <=> ATP. ATP + NDP <=> ADP + Nucleoside triphosphate (R00331, EC 2.7.4.6). Catalysed by nucleoside-diphosphate kinase: ndk.

[Deoxyribonucleotide biosynthesis, ADP/GDP/CDP/UDP => dATP/dGTP/dCTP/dUTP (module M00053, complete in this genome)]
Step 1: ADP => dADP. dADP + Thioredoxin disulfide + H2O <=> Thioredoxin + ADP (R02017, EC 1.17.4.1). Catalysed by ribonucleoside-diphosphate reductase alpha chain: nrdE (LJ362_12135); ribonucleoside-diphosphate reductase beta chain: nrdF (LJ362_12130).
Step 2: dADP <=> dATP. ATP + dADP <=> ADP + dATP (R01137, EC 2.7.4.6). Catalysed by nucleoside-diphosphate kinase: ndk.
Step 3: New starting compound: GDP => dGDP. dGDP + Thioredoxin disulfide + H2O <=> GDP + Thioredoxin (R02019, EC 1.17.4.1). Catalysed by ribonucleoside-diphosphate reductase alpha chain: nrdE; ribonucleoside-diphosphate reductase beta chain: nrdF.
Step 4: dGDP <=> dGTP. ATP + dGDP <=> ADP + dGTP (R01857, EC 2.7.4.6). Catalysed by nucleoside-diphosphate kinase: ndk.
Step 5: New starting compound: CDP => dCDP. dCDP + Thioredoxin disulfide + H2O <=> Thioredoxin + CDP (R02024, EC 1.17.4.1). Catalysed by ribonucleoside-diphosphate reductase alpha chain: nrdE; ribonucleoside-diphosphate reductase beta chain: nrdF.
Step 6: dCDP => dCTP. ATP + dCDP <=> ADP + dCTP (R02326, EC 2.7.4.6). Catalysed by nucleoside-diphosphate kinase: ndk.
Step 7: New starting compound: UDP => dUDP. dUDP + Thioredoxin disulfide + H2O <=> Thioredoxin + UDP (R02018, EC 1.17.4.1). Catalysed by ribonucleoside-diphosphate reductase alpha chain: nrdE; ribonucleoside-diphosphate reductase beta chain: nrdF.
Step 8: dUDP => dUTP. ATP + dUDP <=> ADP + dUTP (R02331, EC 2.7.4.6). Catalysed by nucleoside-diphosphate kinase: ndk.

[De novo purine biosynthesis, PRPP + glutamine => IMP (module M00048, partly present)]
Step 1: 5-Phospho-alpha-D-ribose 1-diphosphate + L-Glutamine => 5-Phosphoribosylamine. 5-Phosphoribosylamine + Diphosphate + L-Glutamate <=> L-Glutamine + 5-Phospho-alpha-D-ribose 1-diphosphate + H2O (R01072, EC 2.4.2.14). Catalysed by amidophosphoribosyltransferase: purF (LJ362_02865).
Step 2: 5-Phosphoribosylamine => 5'-Phosphoribosylglycinamide. ATP + 5-Phosphoribosylamine + Glycine <=> ADP + Orthophosphate + 5'-Phosphoribosylglycinamide (R04144, EC 6.3.4.13). Catalysed by phosphoribosylamine---glycine ligase: purD (LJ362_02830).
Step 3: 5'-Phosphoribosylglycinamide => 5'-Phosphoribosyl-N-formylglycinamide. 10-Formyltetrahydrofolate + 5'-Phosphoribosylglycinamide <=> Tetrahydrofolate + 5'-Phosphoribosyl-N-formylglycinamide (R04325, EC 2.1.2.2). Catalysed by phosphoribosylglycinamide formyltransferase 1: purN (LJ362_05190).
Step 4: 5'-Phosphoribosyl-N-formylglycinamide => 2-(Formamido)-N1-(5'-phosphoribosyl)acetamidine. ATP + 5'-Phosphoribosyl-N-formylglycinamide + L-Glutamine + H2O <=> ADP + Orthophosphate + 2-(Formamido)-N1-(5'-phosphoribosyl)acetamidine + L-Glutamate (R04463, EC 6.3.5.3). Catalysed by phosphoribosylformylglycinamidine synthase subunit PurS: purS (LJ362_02795); phosphoribosylformylglycinamidine synthase subunit PurQ / glutaminase: purQ (LJ362_02790); phosphoribosylformylglycinamidine synthase subunit PurL: purL (LJ362_02700).
Step 5: 2-(Formamido)-N1-(5'-phosphoribosyl)acetamidine => Aminoimidazole ribotide. ATP + 2-(Formamido)-N1-(5'-phosphoribosyl)acetamidine <=> ADP + Orthophosphate + Aminoimidazole ribotide (R04208, EC 6.3.3.1). Catalysed by phosphoribosylformylglycinamidine cyclo-ligase: purM (LJ362_02870).
Step 6: Aminoimidazole ribotide => 5-Carboxyamino-1-(5-phospho-D-ribosyl)imidazole. Reaction R07404.
Step 7: 5-Carboxyamino-1-(5-phospho-D-ribosyl)imidazole <=> 1-(5-Phospho-D-ribosyl)-5-amino-4-imidazolecarboxylate (R07405, EC 5.4.99.18). Catalysed by 5-(carboxyamino)imidazole ribonucleotide mutase: purE (LJ362_05915).
Step 8: 1-(5-Phospho-D-ribosyl)-5-amino-4-imidazolecarboxylate <=> 1-(5'-Phosphoribosyl)-5-amino-4-(N-succinocarboxamide)-imidazole. Reaction R04591.
Step 9: 1-(5'-Phosphoribosyl)-5-amino-4-(N-succinocarboxamide)-imidazole <=> 1-(5'-Phosphoribosyl)-5-amino-4-imidazolecarboxamide. 1-(5'-Phosphoribosyl)-5-amino-4-(N-succinocarboxamide)-imidazole <=> Fumarate + 1-(5'-Phosphoribosyl)-5-amino-4-imidazolecarboxamide (R04559, EC 4.3.2.2). Catalysed by adenylosuccinate lyase: purB.
Step 10: 1-(5'-Phosphoribosyl)-5-amino-4-imidazolecarboxamide => 1-(5'-Phosphoribosyl)-5-formamido-4-imidazolecarboxamide. 10-Formyltetrahydrofolate + 1-(5'-Phosphoribosyl)-5-amino-4-imidazolecarboxamide <=> Tetrahydrofolate + 1-(5'-Phosphoribosyl)-5-formamido-4-imidazolecarboxamide (R04560, EC 2.1.2.3). Catalysed by phosphoribosylaminoimidazolecarboxamide formyltransferase / IMP cyclohydrolase: purH (LJ362_05195).
Step 11: 1-(5'-Phosphoribosyl)-5-formamido-4-imidazolecarboxamide <=> IMP. IMP + H2O <=> 1-(5'-Phosphoribosyl)-5-formamido-4-imidazolecarboxamide (R01127, EC 3.5.4.10). Catalysed by phosphoribosylaminoimidazolecarboxamide formyltransferase / IMP cyclohydrolase: purH.

[Further reactions]
Hypoxanthine => Xanthine. Hypoxanthine + NAD+ + H2O <=> Xanthine + NADH + H+ (R01768, EC 1.17.1.4). Catalysed by xanthine dehydrogenase YagS FAD-binding subunit: LJ362_13225; xanthine dehydrogenase large subunit: xdhB (LJ362_03385).
Xanthine => Urate. Xanthine + NAD+ + H2O <=> Urate + NADH + H+ (R02103, EC 1.17.1.4). Catalysed by xanthine dehydrogenase YagS FAD-binding subunit: LJ362_13225; xanthine dehydrogenase large subunit: xdhB.
Urate => 5-Hydroxyisourate. Urate + Oxygen + H2O <=> 5-Hydroxyisourate + Hydrogen peroxide (R02106, EC 1.7.3.3). Catalysed by urate oxidase: pucL (LJ362_03445).
5-Hydroxyisourate => 5-Hydroxy-2-oxo-4-ureido-2,5-dihydro-1H-imidazole-5-carboxylate. 5-Hydroxyisourate + H2O <=> 5-Hydroxy-2-oxo-4-ureido-2,5-dihydro-1H-imidazole-5-carboxylate (R06601, EC 3.5.2.17). Catalysed by 5-hydroxyisourate hydrolase: uraH (LJ362_03440).
(S)-Allantoin <=> Allantoate. (S)-Allantoin + H2O <=> Allantoate (R02425, EC 3.5.2.5). Catalysed by allantoinase: allB (LJ362_03415).
Guanine => Xanthine. Guanine + H2O <=> Xanthine + Ammonia (R01676, EC 3.5.4.3). Catalysed by guanine deaminase: guaD (LJ362_03395).
1-(5'-Phosphoribosyl)-5-amino-4-imidazolecarboxamide <=> 5-Amino-4-imidazolecarboxyamide. 1-(5'-Phosphoribosyl)-5-amino-4-imidazolecarboxamide + Diphosphate <=> 5-Amino-4-imidazolecarboxyamide + 5-Phospho-alpha-D-ribose 1-diphosphate (R04378, EC 2.4.2.7). Catalysed by adenine phosphoribosyltransferase: LJ362_11600.
Hypoxanthine => IMP. IMP + Diphosphate <=> Hypoxanthine + 5-Phospho-alpha-D-ribose 1-diphosphate (R01132, EC 2.4.2.8). Catalysed by hypoxanthine phosphoribosyltransferase: hpt (LJ362_04170).
dAMP <=> dADP. ATP + dAMP <=> ADP + dADP (R01547, EC 2.7.4.3). Catalysed by adenylate kinase: LJ362_04935.
AMP <=> Adenine. AMP + Diphosphate <=> Adenine + 5-Phospho-alpha-D-ribose 1-diphosphate (R00190, EC 2.4.2.7). Catalysed by adenine phosphoribosyltransferase: LJ362_11600.
Xanthine => Xanthosine 5'-phosphate. Xanthosine 5'-phosphate + Diphosphate <=> Xanthine + 5-Phospho-alpha-D-ribose 1-diphosphate (R02142, EC 2.4.2.8). Catalysed by hypoxanthine phosphoribosyltransferase: hpt.
ATP => 3',5'-Cyclic AMP. ATP <=> 3',5'-Cyclic AMP + Diphosphate (R00089, EC 4.6.1.1). Catalysed by adenylate cyclase: LJ362_05875.
Guanine => GMP. GMP + Diphosphate <=> Guanine + 5-Phospho-alpha-D-ribose 1-diphosphate (R01229, EC 2.4.2.8). Catalysed by hypoxanthine phosphoribosyltransferase: hpt.
dGTP => dGMP. dGTP + H2O <=> dGMP + Diphosphate (R01855, EC 3.6.1.-). Catalysed by XTP/dITP diphosphohydrolase: rdgB (LJ362_05135).
dGMP <=> dGDP. ATP + dGMP <=> ADP + dGDP (R02090, EC 2.7.4.8). Catalysed by guanylate kinase: gmk.
N6-Succino-2-amino-2'-deoxyadenylate => dZMP. N6-Succino-2-amino-2'-deoxyadenylate <=> dZMP + Fumarate (R12851, EC 4.3.2.2). Catalysed by adenylosuccinate lyase: purB.
dZMP => dZDP. dZMP + ATP <=> dZDP + ADP (R12852, EC 2.7.4.8). Catalysed by guanylate kinase: gmk.
dZDP => dZTP. dZDP + ATP <=> dZTP + ADP (R12853, EC 2.7.4.6). Catalysed by nucleoside-diphosphate kinase: ndk.
dGTP => Deoxyguanosine. dGTP + H2O <=> Deoxyguanosine + Triphosphate (R01856, EC 3.1.5.1). Catalysed by dGTPase: dgt (LJ362_12955).
GTP => Guanosine 3'-diphosphate 5'-triphosphate. ATP + GTP <=> AMP + Guanosine 3'-diphosphate 5'-triphosphate (R00429, EC 2.7.6.5). Catalysed by GTP diphosphokinase / guanosine-3',5'-bis(diphosphate) 3'-diphosphatase: LJ362_09215.
Guanosine 3',5'-bis(diphosphate) <=> GDP. Guanosine 3',5'-bis(diphosphate) + H2O <=> GDP + Diphosphate (R00336, EC 3.1.7.2). Catalysed by GTP diphosphokinase / guanosine-3',5'-bis(diphosphate) 3'-diphosphatase: LJ362_09215.
GTP => 3',5'-Cyclic GMP. GTP <=> 3',5'-Cyclic GMP + Diphosphate (R00434, EC 4.6.1.1). Catalysed by adenylate cyclase: LJ362_05875.
IDP <=> ITP. ATP + IDP <=> ADP + ITP (R00722, EC 2.7.4.6). Catalysed by nucleoside-diphosphate kinase: ndk.
ITP => IMP. ITP + H2O <=> IMP + Diphosphate (R00720, EC 3.6.1.66). Catalysed by XTP/dITP diphosphohydrolase: rdgB.
alpha-D-Ribose 1-phosphate <=> D-Ribose 5-phosphate (R01057, EC 5.4.2.2). Catalysed by phosphoglucomutase: pgm (LJ362_01850).
XTP => Xanthosine 5'-phosphate. XTP + H2O <=> Xanthosine 5'-phosphate + Diphosphate (R02720, EC 3.6.1.66). Catalysed by XTP/dITP diphosphohydrolase: rdgB.
dIDP <=> dITP. ATP + dIDP <=> ADP + dITP (R03530, EC 2.7.4.6). Catalysed by nucleoside-diphosphate kinase: ndk.
dITP => 2'-Deoxyinosine 5'-phosphate. dITP + H2O <=> 2'-Deoxyinosine 5'-phosphate + Diphosphate (R03531, EC 3.6.1.66). Catalysed by XTP/dITP diphosphohydrolase: rdgB.
Sulfate => Adenylyl sulfate. ATP + Sulfate <=> Diphosphate + Adenylyl sulfate (R00529, EC 2.7.7.4). Catalysed by sulfate adenylyltransferase subunit 2: cysD (LJ362_01915).

[Modules complete in this genome]
Adenine ribonucleotide biosynthesis, IMP => ADP,ATP (M00049)
Guanine ribonucleotide biosynthesis, IMP => GDP,GTP (M00050)
Deoxyribonucleotide biosynthesis, ADP/GDP/CDP/UDP => dATP/dGTP/dCTP/dUTP (M00053)
